Pathway: Teichoic acid biosynthesis - Arthrobacter sp. Rue61a
KEGG pathway arr00552
Organism: Arthrobacter sp. Rue61a (Prokaryotes > Bacteria > Actinomycetota > Arthrobacter)
Genes are placed on KEGG's reference pathway by orthology. The organism may not use every step.
Class: Metabolism > Glycan biosynthesis and metabolism

Teichoic acids (TAs) are a class of cell surface glycopolymers found in the cell wall of Gram-positive bacteria. They are anionic polymers consisting of glycerol phosphate (GroP) or ribitol phosphate (RboP) repeat units linked by phosphodiester bonds. There are two types of teichoic acids: wall teichoic acid (WTA), which is attached to peptidoglycan by a disaccharide linkage unit, and lipoteichoic acid (LTA), which is attached to the plasma membrane by the Glc-DAG anchor. The repat units of both WTA and LTA may further be modified by glycosyl residues and/or D-alanine esters, generating structural variations.

## Reactions
  di-trans,poly-cis-Undecaprenyl diphosphate => di-trans,poly-cis-Undecaprenyl phosphate. di-trans,poly-cis-Undecaprenyl diphosphate + H2O <=> di-trans,poly-cis-Undecaprenyl phosphate + Orthophosphate (R05627, EC 3.6.1.27). Catalysed by undecaprenyl-diphosphatase: uppP (ARUE_c23230).
  UDP-N-acetyl-D-glucosamine + di-trans,poly-cis-Undecaprenyl phosphate => N-Acetyl-alpha-D-glucosaminyl-diphospho-ditrans,octacis-undecaprenol. UDP-N-acetyl-D-glucosamine + di-trans,poly-cis-Undecaprenyl phosphate <=> N-Acetyl-alpha-D-glucosaminyl-diphospho-ditrans,octacis-undecaprenol + UMP (R12859, EC 2.7.8.33). Catalysed by UDP-GlcNAc:undecaprenyl-phosphate/decaprenyl-phosphate GlcNAc-1-phosphate transferase: wecA (ARUE_c27590).
  N-Acetyl-alpha-D-glucosaminyl-diphospho-ditrans,octacis-undecaprenol + UDP-N-acetyl-D-mannosamine => N-Acetyl-beta-D-mannosaminyl-(1->4)-N-acetyl-alpha-D-glucosaminyl-diphospho-ditrans,octacis-undecaprenol. UDP-N-acetyl-D-mannosamine + N-Acetyl-alpha-D-glucosaminyl-diphospho-ditrans,octacis-undecaprenol <=> N-Acetyl-beta-D-mannosaminyl-(1->4)-N-acetyl-alpha-D-glucosaminyl-diphospho-ditrans,octacis-undecaprenol + UDP (R06129, EC 2.4.1.187). Catalysed by N-acetylglucosaminyldiphosphoundecaprenol N-acetyl-beta-D-mannosaminyltransferase: ARUE_c33110.
  UDP-D-glucose + 1,2-Diacyl-sn-glycerol => beta-Glc-DAG. UDP-D-glucose + 1,2-Diacyl-sn-glycerol <=> UDP + beta-Glc-DAG (R12898, EC 2.4.1.315). Catalysed by processive 1,2-diacylglycerol beta-glucosyltransferase: ARUE_c20330.
  UDP-D-glucose + beta-Glc-DAG => Glc2-DAG. UDP-D-glucose + beta-Glc-DAG <=> UDP + Glc2-DAG (R12899, EC 2.4.1.315). Catalysed by processive 1,2-diacylglycerol beta-glucosyltransferase: ARUE_c20330.
  UDP-D-glucose + 1,2-Diacyl-sn-glycerol => alpha-Glc-DAG. UDP-D-glucose + 1,2-Diacyl-sn-glycerol <=> UDP + alpha-Glc-DAG (R12902, EC 2.4.1.337). Catalysed by 1,2-diacylglycerol 3-alpha-glucosyltransferase: ARUE_c14130.
